GCF_001421785 (apachecolab/GEM-Generation-Pipeline): Phenylalanine metabolism
Organism: an organism or community that the file does not name
3 reactions and 3 genes.
The model file names no subsystems; reactions are grouped by the subsystem or pathway that their identifiers have in BiGG, VMH, KEGG or MetaCyc, so a group may be only a fragment of its pathway.

1. Phenethylamine oxidase (PEAMNO), EC 1.4.3.21, 1.4.3.22, 1.4.3.4, 1.4.3.6
   H2O + O2 + Phenethylamine => Hydrogen peroxide + Ammonium + Phenylacetaldehyde  (cytosol)
   Genes: WP_056421521.1

2. D Amino acid dehydrogenase  phe D (PHET)
   FAD + H2O + D-phenylalanine + 2 H+ => FADH2 + Ammonium + Phenylpyruvate  (cytosol)
   Genes: WP_056423329.1

3. Phenylpyruvate:oxygen oxidoreductase (hydroxylating,decarboxylating) (PPOR), EC 1.13.11.27
   O2 + Phenylpyruvate => 2-Hydroxyphenylacetate + CO2  (cytosol)
   Genes: WP_056424109.1